One subsystem of Cecum.out.p_ctg.gfa.seq.fa.len.linear.fa.bin.510 (ParkinsonLab/ChickenGIT_modeling), a genome-scale metabolic model of an organism or community that the file does not name: 3 reactions and 2 genes.

reaction | equation | compartment | EC | gene rule | PMID
1-Deoxy-D-xylulose-5-phosphate pyruvate-lyase (carboxylating) | H+ + Pyruvate + Glyceraldehyde3-phosphate -> CO2 + 1-deoxy-D-xylulose5-phosphate | cytosol | 2.2.1.7, 4.1.3.37 | sequence_1_413833_411998 | -
RXN-9787 | L-Cysteine + a [ThiI sulfur-carrier protein]-L-cysteine -> L-Alanine + a ThiI persulfide | cytosol | 2.8.1.7 | sequence_1_797881_796754 | -
RXN-9788 | 2 Reducedferredoxin + a ThiI persulfide + Adenylated-ThiS-Proteins -> AMP + 2 Oxidizedferredoxin + a [ThiI sulfur-carrier protein]-L-cysteine + C-terminal Gly-NH-CH(2)-C(O)SH residue | cytosol | 2.8.1.7 | sequence_1_797881_796754 | -

Subsystem: thiazole component of thiamine diphosphate biosynthesis I